One subsystem of S3_minglc_871_04-11-2021 (andreas-wagner-uzh/community-assembly-2022), a genome-scale metabolic model of an organism or community that the file does not name: 9 reactions.
The model file names no subsystems; reactions are grouped by the subsystem or pathway that their identifiers have in BiGG, VMH, KEGG or MetaCyc, so a group may be only a fragment of its pathway.

1. L-Phenylalanine,tetrahydrobiopterin:oxygen oxidoreductase
   O2 + L-Phenylalanine + Tetrahydrobiopterin → H2O + L-Tyrosine + Dihydrobiopterin  (cytosol)

2. phenylacetyl-CoA:quinone oxidoreductase
   H2O + 2 Chinone + phaccoa → 2 Quinol + Phenylglyoxylyl-CoA  (cytosol)

3. phenylglyoxylyl-CoA hydrolase
   H2O + Phenylglyoxylyl-CoA → CoA + Benzoylformate  (cytosol)

4. D-Phenylalanine:2-oxoglutarate aminotransferase
   2-Oxoglutarate + D-Phenylalanine ⇌ phpyr + glu-D  (cytosol)

5. Phenyllactate:NAD+ oxidoreductase
   NAD + PLCT ⇌ NADH + H+ + phpyr  (cytosol)

6. L-phenylalanine:NAD+ oxidoreductase (deaminating)
   H2O + NAD + L-Phenylalanine ⇌ NADH + NH3 + H+ + phpyr  (cytosol)

7. Benzoyl-CoA:glycine N-benzoyltransferase
   CoA + Hippurate → Glycine + Benzoyl-CoA  (cytosol)

8. L-Phenylalanine:oxygen 2-oxidoreductase (decarboxylating)
   O2 + L-Phenylalanine → H2O + CO2 + 2-Phenylacetamide  (cytosol)

9. 2-phenylacetamide amidohydrolase
   H2O + 2-Phenylacetamide → NH3 + pac  (cytosol)

Subsystem: Phenylalanine metabolism